Vitamin B12 metabolism in Actinobacillus pleuropneumoniae S8
Subsystem of AGORA2 Actinobacillus pleuropneumoniae S8, a genome-scale metabolic model of Actinobacillus pleuropneumoniae S8, version 2.01. It holds 11 reactions and 4 genes.

1. Cobinamide adenyltransferase (CBIAT), EC 2.5.1.17
   ATP + Cobinamide + H+ <-> Adenosyl cobinamide + triphosphate(5-)  (cytosol)

2. Adenosyl cobinamide kinase (ADOCBIK), EC 2.7.1.156
   Adenosyl cobinamide + ATP -> Adenosyl cobinamide phosphate + ADP + H+  (cytosol)

3. Adenosyl cobinamide phosphate guanyltransferase (ACBIPGT), EC 2.7.1.156
   Adenosyl cobinamide phosphate + GTP + H+ -> Adenosine-GDP-cobinamide + Diphosphate  (cytosol)

4. Adenosylcobalamin 5-phosphate synthase (ADOCBLS), EC 3.1.3.73
   Adenosine-GDP-cobinamide + N1-(alpha-D-ribosyl)-5,6-dimethylbenzimidazole -> Adenosylcobalamin + GMP + H+  (cytosol)

5. Oxygen Independent coproporphyrinogen-III oxidase (CPPPGO2), EC 1.3.99.22
   2 S-Adenosyl-L-methionine + Coproporphyrinogen III -> 2 CO2 + 2 5-Deoxyadenosine + 2 L-methionine + Protoporphyrinogen IX  (cytosol)
   Genes: B838_RS0109220

6. protoporphyrinogen oxidase (anaerobic) (PPPGO3), EC 1.3.3.4
   3 Fumarate + Protoporphyrinogen IX -> Protoporphyrin + 3 Succinate  (cytosol)
   Genes: B838_RS0106840

7. alpha-ribazole 5-phosphate phosphatase (RZ5PP), EC 3.1.3.-
   N1-(5-Phospho-alpha-D-ribosyl)-5,6-dimethylbenzimidazole + H2O -> phosphate + N1-(alpha-D-ribosyl)-5,6-dimethylbenzimidazole  (cytosol)

8. S adenosyl L methionine uroporphyrinogen III C methyltransferase (UPP3MT3)
   S-Adenosyl-L-methionine + Uroporphyrinogen III <-> S-Adenosyl-L-homocysteine + H+ + Precorrin 1  (cytosol)
   Genes: B838_RS0106530

9. S adenosyl L methionine precorrin 1 C methyltransferase (P1CM)
   S-Adenosyl-L-methionine + Precorrin 1 <-> S-Adenosyl-L-homocysteine + dihydrosirohydrochlorin  (cytosol)
   Genes: B838_RS0106530

10. sirohydrochlorin dehydrogenase (NAD) (SHCHD2), EC 1.3.1.76, 2.1.1.107
   dihydrosirohydrochlorin + NAD+ -> H+ + NADH + sirohydrochlorin  (cytosol)
   Genes: 1224142.3.1288_1_2.peg or 1224142.3.1288_1_2.peg

11. sirohydrochlorin ferrochelatase (SHCHF), EC 2.1.1.107, 1.3.1.76, 4.99.1.4
   Fe2+ + sirohydrochlorin -> 3 H+ + Siroheme  (cytosol)
   Genes: B838_RS0106530